Lactobacillus sp. HMSC068F07 (Tjmoutinho/Lactobacillus): Nicotinate and nicotinamide metabolism
Organism: Lactobacillus sp. HMSC068F07
10 reactions and 9 genes.
The model file names no subsystems; reactions are grouped by the subsystem or pathway that their identifiers have in BiGG, VMH, KEGG or MetaCyc, so a group may be only a fragment of its pathway.

reaction | equation | compartment | EC | gene rule | PMID
N-Ribosylnicotinamide:orthophosphate ribosyltransferase | Phosphate + N-Ribosylnicotinamide ⇌ H+ + Nicotinamide + Ribose 1-phosphate | cytosol | 2.4.2.1 | 1739365_._3_._peg_._542 | -
Nicotinamide amidohydrolase | H2O + Nicotinamide → NH3 + Niacin | cytosol | 3.5.1.19, 3.5.1.4 | 1739365_._3_._peg_._1522 | -
Nicotinate D-ribonucleoside:orthophosphate ribosyltransferase | Phosphate + Nicotinate D-ribonucleoside ⇌ H+ + Niacin + Ribose 1-phosphate | cytosol | 2.4.2.1 | 1739365_._3_._peg_._542 | -
Nicotinate D-ribonucleotide:diphosphate phosphoribosyltransferase | PPi + Nicotinate ribonucleotide ⇌ PRPP + Niacin | cytosol | 2.4.2.11 | 1739365_._3_._peg_._1523 or 1739365_._3_._peg_._845 | -
Nicotinate-nucleotide:pyrophosphate phosphoribosyltransferase (carboxylating) | H+ + PRPP + Quinolinate → CO2 + PPi + Nicotinate ribonucleotide | cytosol | 2.4.2.19 | 1739365_._3_._peg_._2280 | -
ATP:nicotinamide-nucleotide adenylyltransferase | ATP + Nicotinate ribonucleotide ⇌ PPi + Deamido-NAD | cytosol | 2.7.7.1, 2.7.7.18 | 1739365_._3_._peg_._731 or 1739365_._3_._peg_._731 | -
deamido-NAD+:ammonia ligase (AMP-forming) | ATP + NH3 + Deamido-NAD → NAD + PPi + AMP + 2 H+ | cytosol | 6.3.1.5, 6.3.5.1 | 1739365_._3_._peg_._843 | -
ATP:N-ribosylnicotinamide 5'-phosphotransferase | ATP + N-Ribosylnicotinamide ⇌ ADP + H+ + Nicotinamide ribonucleotide | cytosol | 2.7.1.22 | 1739365_._3_._peg_._610 | -
ATP:nicotinamide-nucleotide adenylyltransferase | ATP + Nicotinamide ribonucleotide ⇌ NAD + PPi | cytosol | 2.7.7.1, 2.7.7.18 | 1739365_._3_._peg_._731 | -
ATP:NAD+ 2'-phosphotransferase | ATP + NAD ⇌ NADP + ADP + H+ | cytosol | 2.7.1.23 | 1739365_._3_._peg_._328 | -